One subsystem of GCA_000297775.1 (dienerlab/2026_strain_course), a genome-scale metabolic model of an organism or community that the file does not name: 7 reactions and 1 gene.

reaction | equation | compartment | EC | gene rule | PMID
L-Cysteine hydrogen-sulfide-lyase (deaminating; pyruvate-forming) | H2O + L-Cysteine => H+ + NH3 + Pyruvate + H2S | cytosol | 4.4.1.13 | - | -
L-Cystine L-Cysteine-lyase (deaminating) | H2O + L-Cystine <=> NH3 + Pyruvate + Thiocysteine | cytosol | 4.4.1.13 | - | -
Cystathionine L-homocysteine-lyase (deaminating) | H2O + Cystathionine => NH3 + Pyruvate + Homocysteine | cytosol | 4.4.1.13 | JH815516_1_93 | -
Selenocystathionine L-homocysteine-lyase (deaminating) | H2O + Selenocystathionine => NH3 + Pyruvate + Selenohomocysteine | cytosol | 4.4.1.13 | JH815516_1_93 | -
S-Alkyl-L-cysteine alkylthiol-lyase (deaminating) | H2O + H+ + S-Alkyl-L-cysteine => NH3 + Pyruvate + Alkyl thiol | cytosol | 4.4.1.13 | JH815516_1_93 | -
RS-CH2-CH(NH3+)COO- thiol-lyase (deaminating) | H2O + H+ + S-Aryl-L-cysteine => NH3 + Pyruvate + RSH | cytosol | 4.4.1.13 | JH815516_1_93 | -
L-cystathionine L-homocysteine-lyase (deaminating; pyruvate-forming) | H2O + (2R)-2-azaniumyl-4-{[(2R)-2-azaniumyl-2-carboxylatoethyl]sulfanyl}butanoate => NH3 + Pyruvate + Homocysteine | cytosol | 4.4.1.13 | JH815516_1_93 | -

Subsystem: L-methionine biosynthesis I